R_gnavus (DriesClose/Validation-PaRMMoSaHN): salicortin biosynthesis
Organism: an organism or community that the file does not name
3 reactions and 2 genes.

- H+ + NADH + Cyclohexanone <-> NAD + Hexalin in the cytosol. cyclohexanol:NAD+ oxidoreductase (EC 1.1.1.245), encoded by BPNJPA_13370.
- NAD + 2-phenylethanol <-> H+ + NADH + alpha-Tolualdehyde in the cytosol. Phenylethylalcohol:NAD+ oxidoreductase (EC 1.1.1.1), encoded by BPNJPA_00800.
- NAD + Tyrosol <-> H+ + NADH + 4-Hydroxyphenylacetaldehyde in the cytosol. 4-Hydroxyphenylethanol:NAD+ oxidoreductase (EC 1.1.1.1), encoded by BPNJPA_00800.

Genes: BPNJPA_13370, BPNJPA_00800